A KEGG organism pathway
Organism: Acinetobacter sp. TTH0-4 (Prokaryotes > Bacteria > other Gammaproteobacteria > Acinetobacter)
Derived from the reference map by orthology, which does not show that the pathway is active here.
Only part of this genome's gene assignments is listed here.

Reaction sequence 1 (genes listed for only part of it)
1) Sulfate => Adenylyl sulfate. ATP + Sulfate <=> Diphosphate + Adenylyl sulfate (R00529, EC 2.7.7.4). Catalysed by sulfate adenylyltransferase subunit 1: cysN (AMQ28_12280); sulfate adenylyltransferase subunit 2: AMQ28_12275.
2) Adenylyl sulfate => 3'-Phosphoadenylyl sulfate. Reaction R00509.
3) 3'-Phosphoadenylyl sulfate => Sulfite. Thioredoxin + 3'-Phosphoadenylyl sulfate <=> Thioredoxin disulfide + Sulfite + Adenosine 3',5'-bisphosphate (R02021, EC 1.8.4.8). Catalysed by phosphoadenosine phosphosulfate reductase: AMQ28_11730.
4) Sulfite => Hydrogen sulfide. Hydrogen sulfide + 3 NADP+ + 3 H2O <=> Sulfite + 3 NADPH + 3 H+ (R00858, EC 1.8.1.2). Catalysed by sulfite reductase (NADPH) flavoprotein alpha-component: AMQ28_04060; sulfite reductase (NADPH) hemoprotein beta-component: AMQ28_04705.

Further reactions
- Hydrogen sulfide => L-Cysteine. O-Acetyl-L-serine + Hydrogen sulfide <=> L-Cysteine + Acetate (R00897, EC 2.5.1.47). Catalysed by cysteine synthase: AMQ28_00560.

The pathway described above: Sulfur cycle - Acinetobacter sp. TTH0-4
KEGG pathway att01320
Class: Pathway map

Modules complete in this genome
- Cysteine biosynthesis, serine => cysteine (M00021)
